AGORA2 Morganella morganii SC01: Purine synthesis
Organism: Morganella morganii SC01
13 reactions and 17 genes.
Reactions are grouped by the subsystem they have in other AGORA2 strains.

1. adenylsuccinate lyase, EC 4.3.2.2
   N6-(1,2-Dicarboxyethyl)-AMP ⇌ AMP + Fumarate  (cytoplasm)
   Genes: WP_004240626.1 or WP_004240599.1 or C790_RS09535 or C790_RS09355 or C790_RS09355 or C790_RS09535 or WP_004240626.1 or WP_004240599.1

2. adenylosuccinate lyase, EC 4.3.2.2
   (S)-2-[5-Amino-1-(5-phospho-D-ribosyl)imidazole-4-carboxamido]succinate ⇌ 5-Amino-1-(5-Phospho-D-ribosyl)imidazole-4-carboxamide + Fumarate  (cytoplasm)
   Genes: WP_004240599.1 or WP_004240626.1 or C790_RS09535 or C790_RS09355 or WP_004240626.1 or WP_004240599.1 or C790_RS09355 or C790_RS09535

3. Phosphoribosylaminoimidazolecarboxamide Formyltransferase, EC 2.1.2.3
   10-Formyltetrahydrofolate + 5-Amino-1-(5-Phospho-D-ribosyl)imidazole-4-carboxamide ⇌ 5-Formamido-1-(5-phospho-D-ribosyl)imidazole-4-carboxamide + 5,6,7,8-Tetrahydrofolate  (cytoplasm)
   Genes: 1239989.3.3918_12.peg

4. IMP Cyclohydrolase, EC 2.1.2.3, 3.5.4.10
   H2O + IMP ⇌ 5-Formamido-1-(5-phospho-D-ribosyl)imidazole-4-carboxamide  (cytoplasm)
   Genes: 1239989.3.3918_12.peg

5. Glutamine Phosphoribosyldiphosphate Amidotransferase, EC 2.4.2.14
   L-glutamine + H2O + 5-Phospho-alpha-D-ribose 1-diphosphate → L-glutamate + Diphosphate + 5-Phospho-beta-D-ribosylamine  (cytoplasm)
   Genes: 1239989.3.1847.peg

6. phosphoribosylglycinamide synthetase, EC 6.3.4.13
   ATP + Glycine + 5-Phospho-beta-D-ribosylamine → ADP + N1-(5-Phospho-D-ribosyl)glycinamide + H+ + phosphate  (cytoplasm)
   Genes: 1239989.3.3919.peg

7. phosphoribosylglycinamide formyltransferase, irreversible, EC 2.1.2.2
   10-Formyltetrahydrofolate + N1-(5-Phospho-D-ribosyl)glycinamide → N2-Formyl-N1-(5-phospho-D-ribosyl)glycinamide + H+ + 5,6,7,8-Tetrahydrofolate  (cytoplasm)
   Genes: 1239989.3.1924_3.peg or 1239989.3.233_4.peg

8. Phosphoribosylformylglycinamidine Synthase, EC 6.3.5.3
   ATP + N2-Formyl-N1-(5-phospho-D-ribosyl)glycinamide + L-glutamine + H2O → ADP + 2-(Formamido)-N1-(5-phospho-D-ribosyl)acetamidine + L-glutamate + H+ + phosphate  (cytoplasm)
   Genes: 1239989.3.820_5_6.peg or 1239989.3.820_5_6.peg

9. phosphoribosylaminoimidazole synthase, EC 6.3.3.1
   ATP + 2-(Formamido)-N1-(5-phospho-D-ribosyl)acetamidine → ADP + 5-amino-1-(5-phospho-D-ribosyl)imidazole + 2 H+ + phosphate  (cytoplasm)
   Genes: 1239989.3.1925_8.peg

10. Phosphoribosylaminoimidazole carboxylase, EC 4.1.1.21
   5-amino-1-(5-phospho-D-ribosyl)imidazole + ATP + Bicarbonate → 5-amino-1-(5-phospho-D-ribosyl)imidazole-4-carboxylate + ADP + H+ + phosphate  (cytoplasm)
   Genes: 1239989.3.3367_22.peg or 1239989.3.3368_9.peg

11. phosphoribosylaminoimidazolesuccinocarboxamide synthase, EC 6.3.2.6
   5-amino-1-(5-phospho-D-ribosyl)imidazole-4-carboxylate + L-aspartate + ATP → (S)-2-[5-Amino-1-(5-phospho-D-ribosyl)imidazole-4-carboxamido]succinate + ADP + H+ + phosphate  (cytoplasm)
   Genes: 1239989.3.1949_10.peg

12. GAR transformylase-T, EC 2.1.2.-
   ATP + Formate + N1-(5-Phospho-D-ribosyl)glycinamide → ADP + N2-Formyl-N1-(5-phospho-D-ribosyl)glycinamide + H+ + phosphate  (cytoplasm)
   Genes: C790_RS01125 or WP_036415746.1

13. Insosine Kinase, EC 2.7.1.73
   ATP + Inosine → ADP + H+ + IMP  (cytoplasm)
   Genes: C790_RS08090

Genes: WP_004240626.1, WP_004240599.1, C790_RS09535, C790_RS09355, 1239989.3.3918_12.peg, 1239989.3.3367_22.peg, 1239989.3.3368_9.peg, 1239989.3.1924_3.peg, 1239989.3.233_4.peg, C790_RS01125, WP_036415746.1, 1239989.3.1847.peg, C790_RS08090, 1239989.3.3919.peg, 1239989.3.1925_8.peg, 1239989.3.1949_10.peg, 1239989.3.820_5_6.peg